AGORA2 Staphylococcus aureus subsp aureus VRS6: Cholesterol metabolism
Organism: Staphylococcus aureus subsp aureus VRS6
6 reactions and 5 genes.

1. Dimethylallyltranstransferase (DMATT), EC 2.5.1.1
   Dimethylallyl diphosphate + Isopentenyl diphosphate => Geranyl diphosphate + Diphosphate  (cytosol)
   Genes: unknown genes and MQK_RS12455 and unknown gene
   Rhea 22411; KEGG R01658; MetaNetX MNXR97512

2. Geranyltranstransferase (GRTT), EC 2.5.1.10
   Geranyl diphosphate + Isopentenyl diphosphate => Farnesyl diphosphate + Diphosphate  (cytosol)
   Genes: unknown genes and MQK_RS12455
   Rhea 19364; KEGG R02003; MetaNetX MNXR99634

3. farnesyl-diphosphate:farnesyl-diphosphate farnesyltransferase (4,4-diapophytoene forming) (FRDPFT)
   2 Farnesyl diphosphate => Dehydrosqualene + 2 Diphosphate  (cytosol)
   Genes: MQK_RS17690
   MetaNetX MNXR67183

4. Farnesyltranstransferase (FRTT), EC 2.5.1.29
   Farnesyl diphosphate + Isopentenyl diphosphate => 2-trans,6-trans,10-trans-geranylgeranyl diphosphate(3-) + Diphosphate  (cytosol)
   Genes: MQK_RS12025 or MQK_RS12035
   MetaNetX MNXR55435

5. Farnesyltranstransferase (Trans, Trans, Cis-Geranylgeranyl Diphosphate-Generating) (FT), EC 2.5.1.-
   Farnesyl diphosphate + Isopentenyl diphosphate => Diphosphate + trans,trans,cis-Geranylgeranyl diphosphate  (cytosol)
   Genes: MQK_RS11010
   MetaNetX MNXR99666

6. (R)-Mevalonate:NADP+ Oxidoreductase (Coa Acylating) (r0488), EC 1.1.1.34
   CoA + (R)-mevalonate + 2 NADP+ <=> 2 H+ + Hydroxymethylglutaryl-CoA + 2 NADPH  (cytosol)
   MetaNetX MNXR2981

Genes: MQK_RS12455, MQK_RS17690, MQK_RS12025, MQK_RS12035, MQK_RS11010